Inositol phosphate metabolism in Helicobacter pylori 51
Subsystem of 290847.5 (emmamglass/PATHGENN), a genome-scale metabolic model of Helicobacter pylori 51. It holds 3 reactions and 1 gene.
The model file names no subsystems; reactions are grouped by the subsystem or pathway that their identifiers have in BiGG, VMH, KEGG or MetaCyc, so a group may be only a fragment of its pathway.
Identifiers like brz:CFK38_02575 are KEGG genes, often of other species, which seem to stand in for this genome's matching genes.

- (+)-chiro-inositol + NAD <=> (2R,3R,4S,5S,6R)-2,3,4,5,6-pentahydroxycyclohexanone + NADH + H+ in the cytosol. D-Chiro-Inositol:Nad+ Oxidoreductase (EC 1.1.1.18, 1.1.1.369), encoded by brz:CFK38_02575.
- L-Inositol + CDP-diacylglycerol <=> 1-Phosphatidyl-myo-inositol + CMP + H+ in the cytosol. CDPdiacylglycerol:myo-inositol 3-phosphatidyltransferase (EC 2.7.8.11), no gene assigned.
- H2O + 1-Phosphatidyl-myo-inositol <=> Inositol 1-phosphate + H+ + 1,2-Diacyl-sn-glycerol in the cytosol. 1-Phosphatidyl-D-myo-inositol inositolphosphohydrolase (EC 3.1.4.3, 4.6.1.13), no gene assigned.